Cardiolipin Biosynthesis CL(18:0/18:1(11Z)/20:4(5Z,8Z,11Z,14Z)/18:1(9Z)) (SMP0028136, PW029013)

Organism: Homo sapiens
Category: Metabolite Pathway / Metabolic

Summary:
Cardiolipin (CL) is an important component of the inner mitochondrial membrane where it constitutes about 20% of the total lipid composition. It is essential for the optimal function of numerous enzymes that are involved in mitochondrial energy metabolism. (Wikipedia) Cardiolipin biosynthesis occurs mainly in the mitochondria, but there also exists an alternative synthesis route for CDP-diacylglycerol that takes place in the endoplasmic reticulum. This second route may supplement this pathway. All membrane-localized enzymes are coloured dark green in the image. First, dihydroxyacetone phosphate (or glycerone phosphate) from glycolysis is used by the cytosolic enzyme glycerol-3-phosphate dehydrogenase [NAD(+)] to synthesize sn-glycerol 3-phosphate. Second, the mitochondrial outer membrane enzyme glycerol-3-phosphate acyltransferase esterifies an acyl-group to the sn-1 position of sn-glycerol 3-phosphate to form 1-acyl-sn-glycerol 3-phosphate (lysophosphatidic acid or LPA). Third, the enzyme 1-acyl-sn-glycerol-3-phosphate acyltransferase converts LPA into phosphatidic acid (PA or 1,2-diacyl-sn-glycerol 3-phosphate) by esterifying an acyl-group to the sn-2 position of the glycerol backbone. PA is then transferred to the inner mitochondrial membrane to continue cardiolipin synthesis. Fourth, magnesium-dependent phosphatidate cytidylyltransferase catalyzes the conversion of PA into CDP-diacylglycerol. Fifth, CDP-diacylglycerol--glycerol-3-phosphate 3-phosphatidyltransferase synthesizes phosphatidylglycerophosphate (PGP). Sixth, phosphatidylglycerophosphatase and protein-tyrosine phosphatase dephosphorylates PGP to form phosphatidylglycerol (PG). Last, cardiolipin synthase catalyzes the synthesis of cardiolipin by transferring a phosphatidyl group from a second CDP-diacylglycerol to PG. It requires a divalent metal cation cofactor.

Proteins:
Phosphatidate cytidylyltransferase 2 (CDS2, O95674); Cardiolipin synthase (CRLS1, Q9UJA2); CDP-diacylglycerol--glycerol-3-phosphate 3-phosphatidyltransferase, mitochondrial (PGS1, Q32NB8); Glycerol-3-phosphate acyltransferase 1, mitochondrial (GPAM, Q9HCL2); Glycerol-3-phosphate dehydrogenase [NAD(+)], cytoplasmic (GPD1, P21695); Phosphatidylglycerophosphatase and protein-tyrosine phosphatase 1 (PTPMT1, Q8WUK0); 1-acyl-sn-glycerol-3-phosphate acyltransferase epsilon (AGPAT5, Q9NUQ2)

Metabolites:
CDP-DG(18:0/18:1(11Z)); CDP-DG(20:4(5Z,8Z,11Z,14Z)/18:1(9Z)); CL(18:0/18:1(11Z)/20:4(5Z,8Z,11Z,14Z)/18:1(9Z)); Coenzyme A; Cytidine monophosphate; Cytidine triphosphate; Dihydroxyacetone phosphate; Glycerol 3-phosphate; Hydrogen Ion; LPA(18:0/0:0); NAD; NADH; PA(18:0/18:1(11Z)); PG(18:0/18:1(11Z)); PGP(18:0/18:1(11Z)); Phosphate; Pyrophosphate; Stearoyl-CoA; Water; cis-Vaccenoyl-CoA

Steps:
1. NADH + Dihydroxyacetone phosphate + Hydrogen Ion => NAD + Glycerol 3-phosphate; catalysed by Glycerol-3-phosphate dehydrogenase [NAD(+)], cytoplasmic (GPD1)
2. Stearoyl-CoA + Glycerol 3-phosphate => Coenzyme A + LPA(18:0/0:0); catalysed by Glycerol-3-phosphate acyltransferase 1, mitochondrial (GPAM)
3. LPA(18:0/0:0) + cis-Vaccenoyl-CoA => Coenzyme A + PA(18:0/18:1(11Z)); catalysed by 1-acyl-sn-glycerol-3-phosphate acyltransferase epsilon (AGPAT5)
4. Cytidine triphosphate + PA(18:0/18:1(11Z)) => CDP-DG(18:0/18:1(11Z)) + Pyrophosphate; catalysed by Phosphatidate cytidylyltransferase 2 (CDS2); EC 2.7.7.41
5. CDP-DG(18:0/18:1(11Z)) + Glycerol 3-phosphate => Cytidine monophosphate + PGP(18:0/18:1(11Z)); catalysed by CDP-diacylglycerol--glycerol-3-phosphate 3-phosphatidyltransferase, mitochondrial (PGS1); EC 2.7.8.5
6. Water + PGP(18:0/18:1(11Z)) => PG(18:0/18:1(11Z)) + Phosphate; catalysed by Phosphatidylglycerophosphatase and protein-tyrosine phosphatase 1 (PTPMT1)
7. PG(18:0/18:1(11Z)) + CDP-DG(20:4(5Z,8Z,11Z,14Z)/18:1(9Z)) => CL(18:0/18:1(11Z)/20:4(5Z,8Z,11Z,14Z)/18:1(9Z)) + Cytidine monophosphate; catalysed by Cardiolipin synthase (CRLS1)

Linked pathways:
Glycolysis via Dihydroxyacetone phosphate

References:
PMID 16678169, PMID 21173190, PMID 22409430, PMID 18238778, PMID 16460752, PMID 24549054, PMID 7772607, PMID 14702039, PMID 17974005